Pathway: Metabolic pathways - Pediococcus acidilactici (part 3 of 4)
KEGG pathway paci01100
Organism: Pediococcus acidilactici (Prokaryotes > Bacteria > Bacilli > Pediococcus)
The steps and any description are KEGG's general ones. This genome's genes are matched to them by orthology.

Further reactions
Ascorbate <=> L-Ascorbate 6-phosphate. Protein N(pi)-phospho-L-histidine + Ascorbate <=> Protein histidine + L-Ascorbate 6-phosphate (R07671, EC 2.7.1.194). Catalysed by ascorbate PTS system EIIB component: A4V11_08435; ascorbate PTS system EIIC component: A4V11_08440.
L-Ribulose 5-phosphate <=> D-Xylulose 5-phosphate (R05850, EC 5.1.3.4). Catalysed by L-ribulose-5-phosphate 4-epimerase: araD (A4V11_00155).
D-Galacturonate <=> D-Tagaturonate (R01983, EC 5.3.1.12). Catalysed by glucuronate isomerase: A4V11_06455.
L-Serine <=> Pyruvate. L-Serine <=> Pyruvate + Ammonia (R00220, EC 4.3.1.19). Catalysed by threonine dehydratase: A4V11_00170.
Decaprenol phosphate + UDP-N-acetyl-D-glucosamine <=> GlcNAc-pyrophosphoryldecaprenol. UDP-N-acetyl-D-glucosamine + Decaprenol phosphate <=> UMP + GlcNAc-pyrophosphoryldecaprenol (R12075, EC 2.7.8.35). Catalysed by UDP-GlcNAc:undecaprenyl-phosphate/decaprenyl-phosphate GlcNAc-1-phosphate transferase: A4V11_08905.
1D-myo-Inositol 3-phosphate <=> myo-Inositol. 1D-myo-Inositol 3-phosphate + H2O <=> myo-Inositol + Orthophosphate (R01187, EC 3.1.3.25). Catalysed by myo-inositol-1(or 4)-monophosphatase: A4V11_02720.
(S)-1-Pyrroline-5-carboxylate <=> L-Proline. L-Proline + NADP+ <=> (S)-1-Pyrroline-5-carboxylate + NADPH + H+ (R01251, EC 1.5.1.2). Catalysed by pyrroline-5-carboxylate reductase: A4V11_05060.
Dihydrolipoylprotein <=> Lipoylprotein. Dihydrolipoylprotein + NAD+ <=> Lipoylprotein + NADH + H+ (R03815, EC 1.8.1.4). Catalysed by dihydrolipoyl dehydrogenase: A4V11_06360.
1-Acyl-sn-glycerol 3-phosphate <=> Phosphatidate. Phosphatidate + CoA <=> 1-Acyl-sn-glycerol 3-phosphate + Acyl-CoA (R02241, EC 2.3.1.51). Catalysed by 1-acyl-sn-glycerol-3-phosphate acyltransferase: A4V11_01305.
(S)-1-Pyrroline-5-carboxylate <=> L-Proline. L-Proline + NAD+ <=> (S)-1-Pyrroline-5-carboxylate + NADH + H+ (R01248, EC 1.5.1.2). Catalysed by pyrroline-5-carboxylate reductase: A4V11_05060.
Benzyl alcohol <=> Benzaldehyde. Benzyl alcohol + NAD+ <=> Benzaldehyde + NADH + H+ (R01763, EC 1.1.1.90). Catalysed by aryl-alcohol dehydrogenase: A4V11_00520.
Phosphatidate <=> CDP-diacylglycerol. CTP + Phosphatidate <=> Diphosphate + CDP-diacylglycerol (R01799, EC 2.7.7.41). Catalysed by phosphatidate cytidylyltransferase: A4V11_01350.
D-Glucose 1-phosphate <=> D-Glucose 6-phosphate (R08639, EC 5.4.2.2). Catalysed by phosphoglucomutase: A4V11_09015.
UDP-N-acetyl-alpha-D-glucosamine <=> UDP-N-acetyl-D-mannosamine (R00420, EC 5.1.3.14). Catalysed by UDP-N-acetylglucosamine 2-epimerase (non-hydrolysing): A4V11_06540.
UDP-alpha-D-galactose <=> UDP-alpha-D-galactofuranose (R00505, EC 5.4.99.9). Catalysed by UDP-galactopyranose mutase: A4V11_09705.
D-Ribose 5-phosphate <=> 5-Phospho-alpha-D-ribose 1-diphosphate. ATP + D-Ribose 5-phosphate <=> AMP + 5-Phospho-alpha-D-ribose 1-diphosphate (R01049, EC 2.7.6.1). Catalysed by ribose-phosphate pyrophosphokinase: A4V11_02775, A4V11_08210.
2-Oxoadipate <=> Glutaryl-CoA. 2-Oxoadipate + CoA + NAD+ <=> Glutaryl-CoA + CO2 + NADH + H+ (R01933, EC 1.2.1.-). Catalysed by dihydrolipoyl dehydrogenase: A4V11_06360.
Malonyl-[acyl-carrier protein] + Hexadecanoyl-[acp] <=> 3-Oxostearoyl-[acp]. Hexadecanoyl-[acp] + Malonyl-[acyl-carrier protein] <=> 3-Oxostearoyl-[acp] + Acyl-carrier protein + CO2 (R07762, EC 2.3.1.179). Catalysed by 3-oxoacyl-[acyl-carrier-protein] synthase II: A4V11_01235.
3-Oxostearoyl-[acp] <=> (3R)-3-Hydroxyoctadecanoyl-[acyl-carrier protein]. 3-Oxostearoyl-[acp] + NADPH + H+ <=> (3R)-3-Hydroxyoctadecanoyl-[acyl-carrier protein] + NADP+ (R07763, EC 1.1.1.100). Catalysed by 3-oxoacyl-[acyl-carrier protein] reductase: A4V11_01230, A4V11_01485, A4V11_03335.
(3R)-3-Hydroxyoctadecanoyl-[acyl-carrier protein] <=> (2E)-Octadecenoyl-[acp]. (3R)-3-Hydroxyoctadecanoyl-[acyl-carrier protein] <=> (2E)-Octadecenoyl-[acp] + H2O (R07764, EC 2.3.1.-, 4.2.1.-). Catalysed by 3-hydroxyacyl-[acyl-carrier-protein] dehydratase: A4V11_01210, A4V11_01245.
(2E)-Octadecenoyl-[acp] <=> Octadecanoyl-[acyl-carrier protein]. (2E)-Octadecenoyl-[acp] + NADH + H+ <=> Octadecanoyl-[acyl-carrier protein] + NAD+ (R07765, EC 1.3.1.9). Catalysed by enoyl-[acyl-carrier protein] reductase I: A4V11_01265.
Octanoic acid <=> [Lipoyl-carrier protein E2]-N6-octanoyl-L-lysine. ATP + Octanoic acid + Lipoyl-carrier protein E2 <=> [Lipoyl-carrier protein E2]-N6-octanoyl-L-lysine + AMP + Diphosphate (R12429, EC 6.3.1.20). Catalysed by lipoate---protein ligase: A4V11_06380.
Retinol <=> Retinal. Retinol + NAD+ <=> Retinal + NADH + H+ (R02124, EC 1.1.1.1). Catalysed by alcohol dehydrogenase, propanol-preferring: adhP (A4V11_05065).
CoA <=> Acyl-carrier protein. CoA + Apo-[acyl-carrier protein] <=> Adenosine 3',5'-bisphosphate + Acyl-carrier protein (R01625, EC 2.7.8.7). Catalysed by holo-[acyl-carrier protein] synthase: A4V11_05220.
Crotonoyl-CoA <=> Butanoyl-CoA. Butanoyl-CoA + NAD+ <=> Crotonoyl-CoA + NADH + H+ (R01171, EC 1.3.1.44). Catalysed by enoyl-[acyl-carrier protein] reductase / trans-2-enoyl-CoA reductase (NAD+): A4V11_08180.
Propanoyl-CoA <=> Propanoyl phosphate. Propanoyl-CoA + Orthophosphate <=> Propanoyl phosphate + CoA (R00921, EC 2.3.1.222, 2.3.1.8). Catalysed by phosphate acetyltransferase: A4V11_08405; phosphate propanoyltransferase: A4V11_08125.
L-Glutamate <=> L-Glutamine. L-Glutamine + H2O <=> L-Glutamate + Ammonia (R00256, EC 3.5.1.2, 6.3.5.5). Catalysed by carbamoyl-phosphate synthase large subunit: A4V11_01645, A4V11_08360; carbamoyl-phosphate synthase small subunit: A4V11_01640, A4V11_08355; phosphoribosylformylglycinamidine synthase subunit PurQ / glutaminase: A4V11_01975.
L-Glutamate <=> D-Glutamate (R00260, EC 5.1.1.3). Catalysed by glutamate racemase: A4V11_03215.
Ammonia <=> Carbamoyl phosphate. ATP + Ammonia + HCO3- <=> ADP + Carbamoyl phosphate + H2O (R00150, EC 2.7.2.2). Catalysed by carbamate kinase: A4V11_07025.
L-Aspartate <=> D-Aspartate (R00491, EC 5.1.1.13). Catalysed by aspartate racemase: A4V11_10135.
Pyruvate <=> Acetyl phosphate. Pyruvate + Orthophosphate + Oxygen <=> Acetyl phosphate + Hydrogen peroxide + CO2 (R00207, EC 1.2.3.3). Catalysed by pyruvate oxidase: A4V11_04595, A4V11_07505.
Acetyl phosphate <=> Acetate. Acetyl phosphate + H2O <=> Acetate + Orthophosphate (R00317, EC 3.6.1.7). Catalysed by acylphosphatase: A4V11_00840.
Pyruvate <=> Acetyl-CoA. Pyruvate + CoA + NAD+ <=> Acetyl-CoA + CO2 + NADH + H+ (R00209, EC 1.2.1.104). Catalysed by pyruvate dehydrogenase E1 component subunit alpha: A4V11_06375; pyruvate dehydrogenase E1 component subunit beta: A4V11_06370; dihydrolipoyl dehydrogenase: A4V11_06360; pyruvate dehydrogenase E2 component (dihydrolipoyllysine-residue acetyltransferase): A4V11_06365.
Pyruvate <=> (S)-Lactate. (S)-Lactate + NAD+ <=> Pyruvate + NADH + H+ (R00703, EC 1.1.1.27). Catalysed by L-lactate dehydrogenase: A4V11_05190, A4V11_07695.
Pyruvate <=> (R)-Lactate. (R)-Lactate + NAD+ <=> Pyruvate + NADH + H+ (R00704, EC 1.1.1.28). Catalysed by D-lactate dehydrogenase: A4V11_01320.
Pyruvate <=> L-Cysteine. L-Cysteine + H2O <=> Hydrogen sulfide + Pyruvate + Ammonia (R00782, EC 4.4.1.13). Catalysed by cysteine-S-conjugate beta-lyase: A4V11_05975, A4V11_06755, A4V11_08525.
L-Cystine <=> Thiocysteine. L-Cystine + H2O <=> Pyruvate + Ammonia + Thiocysteine (R02408, EC 4.4.1.13). Catalysed by cysteine-S-conjugate beta-lyase: A4V11_05975, A4V11_06755, A4V11_08525.
D-Alanine <=> D-Alanyl-D-alanine. ATP + 2 D-Alanine <=> ADP + Orthophosphate + D-Alanyl-D-alanine (R01150, EC 6.3.2.4). Catalysed by D-alanine-D-alanine ligase: A4V11_03455.
D-Alanine <=> O-D-Alanyl-poly(ribitol phosphate). ATP + D-Alanine + Poly(ribitol phosphate) <=> AMP + Diphosphate + O-D-Alanyl-poly(ribitol phosphate) (R02718, EC 6.1.1.13). Catalysed by D-alanine--poly(phosphoribitol) ligase subunit 1: A4V11_05385; D-alanine--poly(phosphoribitol) ligase subunit 2: A4V11_05375.
L-Cysteine + [Enzyme]-cysteine <=> [Enzyme]-S-sulfanylcysteine. [Enzyme]-cysteine + L-Cysteine <=> [Enzyme]-S-sulfanylcysteine + L-Alanine (R07460, EC 2.8.1.7). Catalysed by cysteine desulfurase: A4V11_02805, A4V11_03405.
3-Sulfino-L-alanine <=> Hypotaurine. 3-Sulfino-L-alanine <=> Hypotaurine + CO2 (R02466, EC 4.1.1.15). Catalysed by glutamate decarboxylase: A4V11_06190.
Taurine <=> L-Cysteate. L-Cysteate <=> Taurine + CO2 (R01682, EC 4.1.1.15). Catalysed by glutamate decarboxylase: A4V11_06190.
Phosphoenolpyruvate <=> Pyruvate. Nucleoside triphosphate + Pyruvate <=> NDP + Phosphoenolpyruvate (R02320, EC 2.7.1.40). Catalysed by pyruvate kinase: A4V11_02280.
2-Oxoglutarate <=> Succinyl-CoA. 2-Oxoglutarate + CoA + NAD+ <=> Succinyl-CoA + CO2 + NADH + H+ (R08549, EC 1.2.1.105). Catalysed by dihydrolipoyl dehydrogenase: A4V11_06360.
D-Glutamate <=> D-Glutamine. D-Glutamine + H2O <=> D-Glutamate + Ammonia (R01579, EC 3.5.1.2). Catalysed by phosphoribosylformylglycinamidine synthase subunit PurQ / glutaminase: A4V11_01975.
(S)-Malate <=> (S)-Lactate. (S)-Malate <=> (S)-Lactate + CO2 (R11074, EC 4.1.1.101). Catalysed by malolactic enzyme: A4V11_05510.
5'-Methylthioadenosine <=> 5'-S-Methyl-5'-thioinosine. 5'-Methylthioadenosine + H2O <=> 5'-S-Methyl-5'-thioinosine + Ammonia (R09660, EC 3.5.4.31). Catalysed by 5-methylthioadenosine/S-adenosylhomocysteine deaminase: A4V11_00120.
(S)-3-Hydroxyisobutyrate <=> (S)-Methylmalonate semialdehyde. (S)-3-Hydroxyisobutyrate + NAD+ <=> (S)-Methylmalonate semialdehyde + NADH + H+ (R05066, EC 1.1.1.31). Catalysed by 3-hydroxyisobutyrate dehydrogenase: A4V11_08575.
2-Phenylacetamide <=> Phenylacetic acid. 2-Phenylacetamide + H2O <=> Phenylacetic acid + Ammonia (R02540, EC 3.5.1.4). Catalysed by amidase: A4V11_10085.
Mandelonitrile <=> Prunasin. Prunasin + H2O <=> Mandelonitrile + D-Glucose (R02558, EC 3.2.1.21). Catalysed by beta-glucosidase: A4V11_00070.
Prunasin <=> Amygdalin. Prunasin + D-Glucose <=> Amygdalin + H2O (R02985, EC 3.2.1.21). Catalysed by beta-glucosidase: A4V11_00070.
Isoquercitrin <=> Rutin. Rutin + H2O <=> Isoquercitrin + beta-L-Rhamnose (R13063, EC 3.2.1.40). Catalysed by alpha-L-rhamnosidase: A4V11_00830.
Quercetin <=> Isoquercitrin. Isoquercitrin + H2O <=> Quercetin + beta-D-Glucose (R13065, EC 3.2.1.21). Catalysed by beta-glucosidase: A4V11_00070.
GTP <=> Guanosine 3'-diphosphate 5'-triphosphate. ATP + GTP <=> AMP + Guanosine 3'-diphosphate 5'-triphosphate (R00429, EC 2.7.6.5). Catalysed by GTP diphosphokinase / guanosine-3',5'-bis(diphosphate) 3'-diphosphatase: A4V11_02420; GTP pyrophosphokinase: A4V11_02950, A4V11_05805.
Guanosine 3'-diphosphate 5'-triphosphate <=> Guanosine 3',5'-bis(diphosphate). Guanosine 3'-diphosphate 5'-triphosphate + H2O <=> Guanosine 3',5'-bis(diphosphate) + Orthophosphate (R03409, EC 3.6.1.11, 3.6.1.40). Catalysed by exopolyphosphatase / guanosine-5'-triphosphate,3'-diphosphate pyrophosphatase: A4V11_07870.
Guanosine 3',5'-bis(diphosphate) <=> GDP. Guanosine 3',5'-bis(diphosphate) + H2O <=> GDP + Diphosphate (R00336, EC 3.1.7.2). Catalysed by GTP diphosphokinase / guanosine-3',5'-bis(diphosphate) 3'-diphosphatase: A4V11_02420.
GDP <=> GTP. GTP + Pyruvate <=> GDP + Phosphoenolpyruvate (R00430, EC 2.7.1.40). Catalysed by pyruvate kinase: A4V11_02280.
Guanine <=> GMP. GMP + Diphosphate <=> Guanine + 5-Phospho-alpha-D-ribose 1-diphosphate (R01229, EC 2.4.2.22, 2.4.2.8). Catalysed by hypoxanthine phosphoribosyltransferase: A4V11_05150; xanthine phosphoribosyltransferase: A4V11_04065.
Xanthine <=> Xanthosine 5'-phosphate. Xanthosine 5'-phosphate + Diphosphate <=> Xanthine + 5-Phospho-alpha-D-ribose 1-diphosphate (R02142, EC 2.4.2.22, 2.4.2.8). Catalysed by hypoxanthine phosphoribosyltransferase: A4V11_05150; xanthine phosphoribosyltransferase: A4V11_04065.
Xanthosine <=> Xanthine. Xanthosine + Orthophosphate <=> Xanthine + alpha-D-Ribose 1-phosphate (R02297, EC 2.4.2.1). Catalysed by purine-nucleoside phosphorylase: A4V11_07640.
dGTP <=> dGMP. dGTP + H2O <=> dGMP + Diphosphate (R01855, EC 3.6.1.-). Catalysed by XTP/dITP diphosphohydrolase: A4V11_01755, A4V11_03210.
Deoxyguanosine <=> Guanine. Deoxyguanosine + Orthophosphate <=> Guanine + 2-Deoxy-D-ribose 1-phosphate (R01969, EC 2.4.2.1). Catalysed by purine-nucleoside phosphorylase: A4V11_07640.
GTP <=> dGTP. GTP + Formate <=> dGTP + CO2 + H2O (R11633, EC 1.1.98.6). Catalysed by ribonucleoside-triphosphate reductase (formate): A4V11_09320.
Dihydrofolate <=> Folate. Dihydrofolate + NAD+ <=> Folate + NADH + H+ (R02235, EC 1.5.1.3). Catalysed by dihydrofolate reductase: A4V11_02170.
Folate <=> Tetrahydrofolate. Tetrahydrofolate + 2 NAD+ <=> Folate + 2 NADH + 2 H+ (R00937, EC 1.5.1.3). Catalysed by dihydrofolate reductase: A4V11_02170.
Folinic acid <=> 5,10-Methenyltetrahydrofolate. ATP + Folinic acid + H+ <=> ADP + Orthophosphate + 5,10-Methenyltetrahydrofolate (R02301, EC 6.3.3.2). Catalysed by 5-formyltetrahydrofolate cyclo-ligase: A4V11_00895.
Tetrahydrofolate <=> 10-Formyltetrahydrofolate. L-Methionyl-tRNA + 10-Formyltetrahydrofolate <=> Tetrahydrofolate + N-Formylmethionyl-tRNA (R03940, EC 2.1.2.9). Catalysed by methionyl-tRNA formyltransferase: A4V11_01070.
Tetrahydrofolate <=> 5,10-Methenyltetrahydrofolate. 5'-Phosphoribosylglycinamide + 5,10-Methenyltetrahydrofolate + H2O <=> 5'-Phosphoribosyl-N-formylglycinamide + Tetrahydrofolate (R04326, EC 2.1.2.2). Catalysed by phosphoribosylglycinamide formyltransferase 1: A4V11_01955.
Folate <=> Tetrahydrofolate. Tetrahydrofolate + 2 NADP+ <=> Folate + 2 NADPH + 2 H+ (R00940, EC 1.5.1.3). Catalysed by dihydrofolate reductase: A4V11_02170.
Dihydrofolate <=> Folate. Dihydrofolate + NADP+ <=> Folate + NADPH + H+ (R02236, EC 1.5.1.3). Catalysed by dihydrofolate reductase: A4V11_02170.
Adenosine <=> Adenine. Adenosine + Orthophosphate <=> Adenine + alpha-D-Ribose 1-phosphate (R01561, EC 2.4.2.1). Catalysed by purine-nucleoside phosphorylase: A4V11_07640.
AMP <=> Adenine. AMP + Diphosphate <=> Adenine + 5-Phospho-alpha-D-ribose 1-diphosphate (R00190, EC 2.4.2.7). Catalysed by adenine phosphoribosyltransferase: A4V11_02585.
P1,P4-Bis(5'-adenosyl)tetraphosphate <=> ATP. P1,P4-Bis(5'-adenosyl)tetraphosphate + H2O <=> ATP + AMP (R00184, EC 3.6.1.17). Catalysed by bis(5'-nucleosidyl)-tetraphosphatase: A4V11_08730.
dATP <=> dADP. dATP + Pyruvate <=> dADP + Phosphoenolpyruvate (R01138, EC 2.7.1.40). Catalysed by pyruvate kinase: A4V11_02280.
dADP <=> dAMP. ATP + dAMP <=> ADP + dADP (R01547, EC 2.7.4.3). Catalysed by adenylate kinase: A4V11_04440.
Deoxyadenosine <=> Adenine. Deoxyadenosine + Orthophosphate <=> Adenine + 2-Deoxy-D-ribose 1-phosphate (R02557, EC 2.4.2.1). Catalysed by purine-nucleoside phosphorylase: A4V11_07640.
ATP <=> dATP. ATP + Formate <=> dATP + CO2 + H2O (R11634, EC 1.1.98.6). Catalysed by ribonucleoside-triphosphate reductase (formate): A4V11_09320.
L-Methionine <=> L-Methionine S-oxide. L-Methionine + Thioredoxin disulfide + H2O <=> L-Methionine S-oxide + Thioredoxin (R02025, EC 1.8.4.14). Catalysed by L-methionine (R)-S-oxide reductase: A4V11_03415.
1-(5'-Phosphoribosyl)-5-amino-4-imidazolecarboxamide <=> 5-Amino-4-imidazolecarboxyamide. 1-(5'-Phosphoribosyl)-5-amino-4-imidazolecarboxamide + Diphosphate <=> 5-Amino-4-imidazolecarboxyamide + 5-Phospho-alpha-D-ribose 1-diphosphate (R04378, EC 2.4.2.7). Catalysed by adenine phosphoribosyltransferase: A4V11_02585.
Hypoxanthine <=> Adenine. Adenine + H2O <=> Hypoxanthine + Ammonia (R01244, EC 3.5.4.2). Catalysed by adenine deaminase: A4V11_08720; adenine deaminase: A4V11_08710.
Hypoxanthine <=> Deoxyinosine. Deoxyinosine + Orthophosphate <=> Hypoxanthine + 2-Deoxy-D-ribose 1-phosphate (R02748, EC 2.4.2.1). Catalysed by purine-nucleoside phosphorylase: A4V11_07640.
IMP <=> Hypoxanthine. IMP + Diphosphate <=> Hypoxanthine + 5-Phospho-alpha-D-ribose 1-diphosphate (R01132, EC 2.4.2.8). Catalysed by hypoxanthine phosphoribosyltransferase: A4V11_05150.
IMP <=> GMP. IMP + Ammonia + NADP+ <=> GMP + NADPH + H+ (R01134, EC 1.7.1.7). Catalysed by GMP reductase: A4V11_09860.
Dimethylallyl diphosphate <=> tRNA containing 6-isopentenyladenosine. Dimethylallyl diphosphate + tRNA adenine <=> Diphosphate + tRNA containing 6-isopentenyladenosine (R01122, EC 2.5.1.75). Catalysed by tRNA dimethylallyltransferase: A4V11_00925.
alpha-D-Glucose <=> D-Fructose (R00878, EC 5.3.1.5). Catalysed by xylose isomerase: A4V11_06265, A4V11_07530.
D-Fructose <=> D-Fructose 6-phosphate. ATP + D-Fructose <=> ADP + D-Fructose 6-phosphate (R00760, EC 2.7.1.4). Catalysed by fructokinase: A4V11_08560.
D-Fructose 1-phosphate <=> Glycerone phosphate. D-Fructose 1-phosphate <=> Glycerone phosphate + D-Glyceraldehyde (R02568, EC 4.1.2.13). Catalysed by fructose-bisphosphate aldolase, class II: A4V11_03690.
D-Fructose 1-phosphate <=> D-Fructose 1,6-bisphosphate. ATP + D-Fructose 1-phosphate <=> ADP + D-Fructose 1,6-bisphosphate (R13203, EC 2.7.1.56). Catalysed by 1-phosphofructokinase: A4V11_02760.
D-Mannose <=> D-Mannose 6-phosphate. Protein N(pi)-phospho-L-histidine + D-Mannose <=> Protein histidine + D-Mannose 6-phosphate (R02630, EC 2.7.1.191). Catalysed by mannose PTS system EIIA component: A4V11_06330, A4V11_09240; mannose PTS system EIIAB component: A4V11_05005; mannose PTS system EIIC component: A4V11_00255, A4V11_00445, A4V11_05000, A4V11_06315; mannose PTS system EIID component: A4V11_00260, A4V11_00450, A4V11_04995, A4V11_06310.
D-Fructose <=> D-Fructose 1-phosphate. Protein N(pi)-phospho-L-histidine + D-Fructose <=> Protein histidine + D-Fructose 1-phosphate (R03232, EC 2.7.1.202). Catalysed by fructose PTS system EIIBC or EIIC component: A4V11_00115, A4V11_02755, A4V11_07430.
alpha-D-Glucose <=> beta-D-Glucose (R01602, EC 5.1.3.3). Catalysed by aldose 1-epimerase: A4V11_00135, A4V11_00530, A4V11_06280.
beta-D-Glucose <=> beta-D-Glucose 6-phosphate. ATP + beta-D-Glucose <=> ADP + beta-D-Glucose 6-phosphate (R01600, EC 2.7.1.2). Catalysed by glucokinase: A4V11_00910.
alpha-D-Glucose 6-phosphate <=> alpha-D-Glucose. Protein N(pi)-phospho-L-histidine + D-Glucose <=> Protein histidine + alpha-D-Glucose 6-phosphate (R02738, EC 2.7.1.199). Catalysed by sugar PTS system EIIA component: A4V11_06750, A4V11_09755; maltose/glucose PTS system EIICB component: A4V11_06760, A4V11_08520.
Uracil <=> Cytosine. Cytosine + H2O <=> Uracil + Ammonia (R00974, EC 3.5.4.1). Catalysed by cytosine/creatinine deaminase: A4V11_07835.
Cytidine <=> Cytosine. Cytidine + Orthophosphate <=> Cytosine + alpha-D-Ribose 1-phosphate (R02296, EC 2.4.2.2). Catalysed by pyrimidine-nucleoside phosphorylase: deoA.
CMP <=> Cytidine. ATP + Cytidine <=> ADP + CMP (R00513, EC 2.7.1.48). Catalysed by uridine kinase: A4V11_00875.
CMP <=> Cytidine. UTP + Cytidine <=> UDP + CMP (R00516). Catalysed by uridine kinase: A4V11_00875.
CMP <=> Cytidine. GTP + Cytidine <=> GDP + CMP (R00517, EC 2.7.1.48). Catalysed by uridine kinase: A4V11_00875.
CMP <=> Cytidine. dATP + Cytidine <=> dADP + CMP (R01548). Catalysed by uridine kinase: A4V11_00875.
CMP <=> Cytidine. dGTP + Cytidine <=> dGDP + CMP (R02091). Catalysed by uridine kinase: A4V11_00875.
CMP <=> Cytidine. dCTP + Cytidine <=> dCDP + CMP (R02371). Catalysed by uridine kinase: A4V11_00875.
CMP <=> Cytidine. dUTP + Cytidine <=> dUDP + CMP (R02372). Catalysed by uridine kinase: A4V11_00875.
CDP <=> CMP. ATP + CMP <=> ADP + CDP (R00512, EC 2.7.4.25). Catalysed by CMP/dCMP kinase: A4V11_02225.
dUDP <=> dUMP. ATP + dUMP <=> ADP + dUDP (R02098, EC 2.7.4.9). Catalysed by dTMP kinase: A4V11_04810.
dUMP <=> dCMP. dCMP + H2O <=> dUMP + Ammonia (R01663, EC 3.5.4.12). Catalysed by dCMP deaminase: A4V11_02685.
dUTP <=> UTP. UTP + Formate <=> dUTP + CO2 + H2O (R11635, EC 1.1.98.6). Catalysed by ribonucleoside-triphosphate reductase (formate): A4V11_09320.
CTP <=> dCTP. CTP + Formate <=> dCTP + CO2 + H2O (R11636, EC 1.1.98.6). Catalysed by ribonucleoside-triphosphate reductase (formate): A4V11_09320.
L-Serine <=> 5,10-Methylenetetrahydromethanopterin. L-Serine + 5,6,7,8-Tetrahydromethanopterin <=> 5,10-Methylenetetrahydromethanopterin + Glycine + H2O (R09099, EC 2.1.2.1). Catalysed by glycine hydroxymethyltransferase: glyA.
Hydroxyproline <=> L-1-Pyrroline-3-hydroxy-5-carboxylate. Hydroxyproline + NAD+ <=> L-1-Pyrroline-3-hydroxy-5-carboxylate + NADH + H+ (R03291, EC 1.5.1.2). Catalysed by pyrroline-5-carboxylate reductase: A4V11_05060.
Hydroxyproline <=> L-1-Pyrroline-3-hydroxy-5-carboxylate. Hydroxyproline + NADP+ <=> L-1-Pyrroline-3-hydroxy-5-carboxylate + NADPH + H+ (R03293, EC 1.5.1.2). Catalysed by pyrroline-5-carboxylate reductase: A4V11_05060.
alpha-D-Ribose 1-phosphate <=> D-Ribose 5-phosphate (R01057, EC 5.4.2.2, 5.4.2.7). Catalysed by phosphoglucomutase: A4V11_09015; phosphopentomutase: A4V11_07635.
UMP <=> Uracil. UMP + Diphosphate <=> Uracil + 5-Phospho-alpha-D-ribose 1-diphosphate (R00966, EC 2.4.2.9). Catalysed by uracil phosphoribosyltransferase: A4V11_03575; pyrimidine operon attenuation protein / uracil phosphoribosyltransferase: A4V11_01635.
UMP <=> Uridine. UTP + Uridine <=> UDP + UMP (R00967). Catalysed by uridine kinase: A4V11_00875.
UMP <=> Uridine. GTP + Uridine <=> GDP + UMP (R00968, EC 2.7.1.48). Catalysed by uridine kinase: A4V11_00875.
UMP <=> Uridine. ITP + Uridine <=> IDP + UMP (R00970). Catalysed by uridine kinase: A4V11_00875.
UMP <=> Uridine. dGTP + Uridine <=> dGDP + UMP (R01880). Catalysed by uridine kinase: A4V11_00875.
UMP <=> Uridine. dTTP + Uridine <=> dTDP + UMP (R02097). Catalysed by uridine kinase: A4V11_00875.
UMP <=> Uridine. dCTP + Uridine <=> dCDP + UMP (R02327). Catalysed by uridine kinase: A4V11_00875.
UMP <=> Uridine. dUTP + Uridine <=> dUDP + UMP (R02332). Catalysed by uridine kinase: A4V11_00875.
Thiamin diphosphate <=> Thiamin monophosphate. Thiamin diphosphate + H2O <=> Thiamin monophosphate + Orthophosphate (R00615, EC 3.6.1.-). Catalysed by ribosome biogenesis GTPase / thiamine phosphate phosphatase: A4V11_01090.
Thiamin diphosphate <=> Thiamin triphosphate. Thiamin diphosphate + ADP <=> Thiamin triphosphate + AMP (R11319, EC 2.7.4.3). Catalysed by adenylate kinase: A4V11_04440.
Inositol 1-phosphate <=> myo-Inositol. Inositol 1-phosphate + H2O <=> myo-Inositol + Orthophosphate (R01185, EC 3.1.3.25). Catalysed by myo-inositol-1(or 4)-monophosphatase: A4V11_02720.
D-Tagaturonate <=> D-Fructuronate (R11624, EC 5.1.2.7). Catalysed by tagaturonate epimerase: A4V11_06460.
Menaquinone <=> Menaquinol. Menaquinone + H+ + NADH <=> Menaquinol + NAD+ (R02964, EC 1.6.5.2). Catalysed by NAD(P)H dehydrogenase (quinone): A4V11_01725, A4V11_07790; NAD(P)H dehydrogenase (quinone): A4V11_00585, A4V11_05965.
meso-2,6-Diaminoheptanedioate <=> UDP-N-acetylmuramoyl-L-alanyl-gamma-D-glutamyl-meso-2,6-diaminopimelate. ATP + UDP-N-acetylmuramoyl-L-alanyl-D-glutamate + meso-2,6-Diaminoheptanedioate <=> ADP + Orthophosphate + UDP-N-acetylmuramoyl-L-alanyl-gamma-D-glutamyl-meso-2,6-diaminopimelate (R02788, EC 6.3.2.13). Catalysed by UDP-N-acetylmuramoyl-L-alanyl-D-glutamate--2,6-diaminopimelate ligase: A4V11_10125.
UDP-N-acetylmuramoyl-L-alanyl-gamma-D-glutamyl-meso-2,6-diaminopimelate <=> UDP-N-acetylmuramoyl-L-alanyl-D-glutamyl-6-carboxy-L-lysyl-D-alanyl-D-alanine. ATP + UDP-N-acetylmuramoyl-L-alanyl-gamma-D-glutamyl-meso-2,6-diaminopimelate + D-Alanyl-D-alanine <=> ADP + Orthophosphate + UDP-N-acetylmuramoyl-L-alanyl-D-glutamyl-6-carboxy-L-lysyl-D-alanyl-D-alanine (R04617, EC 6.3.2.10). Catalysed by UDP-N-acetylmuramoyl-tripeptide--D-alanyl-D-alanine ligase: A4V11_05230.
UDP-N-acetylmuramoyl-L-alanyl-D-glutamyl-6-carboxy-L-lysyl-D-alanyl-D-alanine <=> Undecaprenyl-diphospho-N-acetylmuramoyl-L-alanyl-D-glutamyl-meso-2,6-diaminopimeloyl-D-alanyl-D-alanine. UDP-N-acetylmuramoyl-L-alanyl-D-glutamyl-6-carboxy-L-lysyl-D-alanyl-D-alanine + di-trans,poly-cis-Undecaprenyl phosphate <=> UMP + Undecaprenyl-diphospho-N-acetylmuramoyl-L-alanyl-D-glutamyl-meso-2,6-diaminopimeloyl-D-alanyl-D-alanine (R05630, EC 2.7.8.13). Catalysed by phospho-N-acetylmuramoyl-pentapeptide-transferase: A4V11_02875.
Undecaprenyl-diphospho-N-acetylmuramoyl-L-alanyl-D-glutamyl-meso-2,6-diaminopimeloyl-D-alanyl-D-alanine <=> Undecaprenyl-diphospho-N-acetylmuramoyl-(N-acetylglucosamine)-L-alanyl-D-glutamyl-meso-2,6-diaminopimeloyl-D-alanyl-D-alanine. Undecaprenyl-diphospho-N-acetylmuramoyl-L-alanyl-D-glutamyl-meso-2,6-diaminopimeloyl-D-alanyl-D-alanine + UDP-N-acetyl-alpha-D-glucosamine <=> Undecaprenyl-diphospho-N-acetylmuramoyl-(N-acetylglucosamine)-L-alanyl-D-glutamyl-meso-2,6-diaminopimeloyl-D-alanyl-D-alanine + UDP (R05032, EC 2.4.1.227). Catalysed by UDP-N-acetylglucosamine--N-acetylmuramyl-(pentapeptide) pyrophosphoryl-undecaprenol N-acetylglucosamine transferase: A4V11_02865.
Sucrose <=> D-Glucose + D-Fructose. Sucrose + H2O <=> D-Fructose + D-Glucose (R00801, EC 3.2.1.20). Catalysed by alpha-glucosidase: A4V11_05660.
alpha,alpha'-Trehalose 6-phosphate <=> D-Glucose. H2O + alpha,alpha'-Trehalose 6-phosphate <=> D-Glucose + D-Glucose 6-phosphate (R00837, EC 3.2.1.93). Catalysed by trehalose-6-phosphate hydrolase: A4V11_09760.
Cellobiose <=> D-Glucose. Cellobiose + H2O <=> 2 D-Glucose (R00306, EC 3.2.1.21). Catalysed by beta-glucosidase: A4V11_00070.
Cellodextrin <=> Cellobiose. Cellodextrin + (n-2) H2O <=> (n-2) D-Glucose + Cellobiose (R02887, EC 3.2.1.21). Catalysed by beta-glucosidase: A4V11_00070.
beta-D-Glucoside <=> D-Glucose. beta-D-Glucoside + H2O <=> D-Glucose + ROH (R03527, EC 3.2.1.21). Catalysed by beta-glucosidase: A4V11_00070.
L-Xylulose <=> L-Xylulose 1-phosphate. ATP + L-Xylulose <=> ADP + L-Xylulose 1-phosphate (R01902, EC 2.7.1.5). Catalysed by rhamnulokinase: A4V11_00215.
L-Xylulose 1-phosphate <=> Glycolaldehyde. L-Xylulose 1-phosphate <=> Glycerone phosphate + Glycolaldehyde (R01785, EC 4.1.2.19). Catalysed by rhamnulose-1-phosphate aldolase: A4V11_00230.
L-Arabinose <=> L-Ribulose (R01761, EC 5.3.1.4). Catalysed by L-arabinose isomerase: A4V11_00160.
(Indol-3-yl)acetamide <=> Indole-3-acetate. (Indol-3-yl)acetamide + H2O <=> Indole-3-acetate + Ammonia (R03096, EC 3.5.1.4). Catalysed by amidase: A4V11_10085.
3-Hydroxyanthranilate <=> Cinnavalininate. 2 3-Hydroxyanthranilate + 4 Oxygen <=> Cinnavalininate + 2 Superoxide + 2 Hydrogen peroxide + 2 H+ (R02670, EC 1.11.1.6). Catalysed by catalase: A4V11_02560.
Nicotinate D-ribonucleotide <=> Nicotinate. Nicotinate D-ribonucleotide + Diphosphate + ADP + Orthophosphate <=> Nicotinate + 5-Phospho-alpha-D-ribose 1-diphosphate + ATP + H2O + H+ (R01724, EC 6.3.4.21). Catalysed by nicotinate phosphoribosyltransferase: A4V11_05040.
Nicotinate D-ribonucleoside <=> Nicotinate. Nicotinate D-ribonucleoside + Orthophosphate <=> Nicotinate + alpha-D-Ribose 1-phosphate + H+ (R02295, EC 2.4.2.1). Catalysed by purine-nucleoside phosphorylase: A4V11_07640.
NAD+ <=> NADP+. ATP + NAD+ <=> ADP + NADP+ (R00104, EC 2.7.1.23). Catalysed by NAD+ kinase: A4V11_02945.
dGDP <=> dGTP. dGTP + Pyruvate <=> dGDP + Phosphoenolpyruvate (R01858, EC 2.7.1.40). Catalysed by pyruvate kinase: A4V11_02280.
dGDP <=> dGMP. ATP + dGMP <=> ADP + dGDP (R02090, EC 2.7.4.8). Catalysed by guanylate kinase: A4V11_01050, A4V11_08735.
dCDP <=> dCMP. ATP + dCMP <=> ADP + dCDP (R01665, EC 2.7.4.25). Catalysed by CMP/dCMP kinase: A4V11_02225.
L-Alanine <=> Pyruvate. L-Alanine + NAD+ + H2O <=> Pyruvate + Ammonia + NADH + H+ (R00396, EC 1.4.1.1). Catalysed by alanine dehydrogenase: A4V11_00165, A4V11_04125.
L-Alanine <=> D-Alanine (R00401, EC 5.1.1.1). Catalysed by alanine racemase: A4V11_05215.
L-Citrulline <=> L-Arginine. L-Arginine + H2O <=> L-Citrulline + Ammonia (R00552, EC 3.5.3.6). Catalysed by arginine deiminase: A4V11_07030.
4-Guanidinobutanamide <=> 4-Guanidinobutanoate. 4-Guanidinobutanamide + H2O <=> 4-Guanidinobutanoate + Ammonia (R03180, EC 3.5.1.4). Catalysed by amidase: A4V11_10085.
D-Glucono-1,5-lactone <=> beta-D-Glucose. beta-D-Glucose + NAD+ <=> D-Glucono-1,5-lactone + NADH + H+ (R01520, EC 1.1.1.47). Catalysed by glucose 1-dehydrogenase: A4V11_09255.
D-Glucono-1,5-lactone <=> beta-D-Glucose. beta-D-Glucose + NADP+ <=> D-Glucono-1,5-lactone + NADPH + H+ (R01521, EC 1.1.1.47). Catalysed by glucose 1-dehydrogenase: A4V11_09255.
D-Gluconic acid <=> 6-Phospho-D-gluconate. ATP + D-Gluconic acid <=> ADP + 6-Phospho-D-gluconate (R01737, EC 2.7.1.12). Catalysed by gluconokinase: A4V11_03730, A4V11_06440.
